Bacteria_sp_5 (MetabioinfomicsLab/Sanguineti_2025_code): L-arginine degradation X (arginine monooxygenase pathway)
Organism: an organism or community that the file does not name
8 reactions and 1 gene.

- H2O + Acetamide => NH3 + Acetate in the cytosol. Acetamide amidohydrolase (EC 3.5.1.4), encoded by mca_mca_bin_89263_contig_106256_1948_1214.
- H2O + H+ + 2-Phenylacetamide => NH3 + PACT in the cytosol. 2-phenylacetamide amidohydrolase (EC 3.5.1.4), encoded by mca_mca_bin_89263_contig_106256_1948_1214.
- H2O + Indole-3-acetamide => NH3 + Indoleacetate in the cytosol. Indole-3-acetamide amidohydrolase (EC 3.5.1.4), encoded by mca_mca_bin_89263_contig_106256_1948_1214.
- H2O + 4-Guanidinobutanamide => NH3 + 4-Guanidinobutanoate in the cytosol. 4-Guanidinobutanamide amidohydrolase (EC 3.5.1.4), encoded by mca_mca_bin_89263_contig_106256_1948_1214.
- H2O + Acrylamide => NH3 + Acrylate in the cytosol. AMID5 (EC 3.5.1.4), encoded by mca_mca_bin_89263_contig_106256_1948_1214.
- H2O + Benzamide => NH3 + Benzoate in the cytosol. Acylamide aminohydrolase (EC 3.5.1.4), encoded by mca_mca_bin_89263_contig_106256_1948_1214.
- H2O + Monocarboxylic acid amide => NH3 + Carboxylic acid in the cytosol. Monocarboxylic acid amide amidohydrolase (EC 3.5.1.4), encoded by mca_mca_bin_89263_contig_106256_1948_1214.
- H2O + Nicotinamide => NH3 + Niacin in the cytosol. Nicotinamidase (EC 3.5.1.4), encoded by mca_mca_bin_89263_contig_106256_1948_1214.